beta-Alanine metabolism in Sinorhizobium meliloti 1021
Subsystem of Sinorhizobium_meliloti_1021 (zoey-rw/soil_microbe_GEMs), a genome-scale metabolic model of Sinorhizobium meliloti 1021. It holds 6 reactions and 6 genes.
The model file names no subsystems; reactions are grouped by the subsystem or pathway that their identifiers have in BiGG, VMH, KEGG or MetaCyc, so a group may be only a fragment of its pathway.

1. L-Aspartate 1-carboxy-lyase, EC 4.1.1.11
   L-Aspartate + H+ -> CO2 + beta-Alanine  (cytoplasm)
   Genes: unknown gene

2. Pantoate--beta-alanine ligase, EC 6.3.2.1
   ATP + beta-Alanine + Pantoate -> PPi + AMP + H+ + PAN  (cytoplasm)
   Genes: COBRAProtein890 [smc01880]

3. L-Alanine:3-oxopropanoate aminotransferase, EC 2.6.1.18
   L-Alanine + 3-Oxopropanoate <-> Pyruvate + beta-Alanine  (cytoplasm)
   Genes: COBRAProtein1339 [smc04388] or COBRAProtein799 [smc01534]

4. 3-Oxopropanoate oxioreductase, EC 1.2.1.18
   NAD + CoA + 3-Oxopropanoate <-> NADH + CO2 + Acetyl-CoA  (cytoplasm)
   Genes: COBRAProtein612 [smc00781]

5. Malonyl-CoA carboxy-lyase, EC 4.1.1.9
   H+ + Malonyl-CoA <-> CO2 + Acetyl-CoA  (cytoplasm)
   Genes: COBRAProtein21 [sma0151]

6. Malonyl-CoA synthetase, EC 2.8.3.3
   ATP + CoA + Malonate -> PPi + AMP + Malonyl-CoA  (cytoplasm)
   Genes: COBRAProtein20 [sma0150]

Genes: COBRAProtein890, COBRAProtein612, COBRAProtein20, COBRAProtein21, COBRAProtein1339, COBRAProtein799